trehalose biosynthesis III in an organism or community that the file does not name
Subsystem of ecoli_k12 (kshitijtandon/fisabio-gapseq-workshop), a genome-scale metabolic model of an organism or community that the file does not name. It holds 6 reactions and 1 gene.

- H2O + Trehalose 6-phosphate => Phosphate + TRHL in the cytosol. Trehalose-6-phosphate phosphohydrolase (EC 3.1.3.12), encoded by NP_416411.1.
- H2O + 6-O-mycolyl-trehalose-6-phosphate-c0 => Phosphate + alpha,alpha'-Trehalose 6-mycolate in the cytosol. 6-O-mycolyl-trehalose-6-phosphatase (EC 3.1.3.12), encoded by NP_416411.1.
- H2O + 6-O-cis-methoxy-mycolyl-trehalose 6-phosphate => Phosphate + trehalose-cis-methoxy-mono-mycolate in the cytosol. 6-O-cis-methoxy-mycolyl-trehalose-6-phosphatase (EC 3.1.3.12), encoded by NP_416411.1.
- H2O + 6-O-trans-methoxy-mycolyl-trehalose 6-phosphate => Phosphate + trehalose-trans-methoxy-mono-mycolate in the cytosol. 6-O-trans-methoxy-mycolyl-trehalose-6-phosphatase (EC 3.1.3.12), encoded by NP_416411.1.
- H2O + 6-O-cis-keto-mycolyl-trehalose 6-phosphate => Phosphate + trehalose-cis-keto-mono-mycolate in the cytosol. 6-O-cis-keto-mycolyl-trehalose-6-phosphatase (EC 3.1.3.12), encoded by NP_416411.1.
- H2O + 6-O-trans-keto-mycolyl-trehalose 6-phosphate => Phosphate + trehalose-trans-keto-mono-mycolate in the cytosol. 6-O-trans-keto-mycolyl-trehalose-6-phosphatase (EC 3.1.3.12), encoded by NP_416411.1.